Path2Models BMID000000142352: Arginine and proline metabolism
Organism: Pseudomonas sp. UW4
63 reactions and 75 genes.
The model assigns no subsystems; reactions are grouped by the KEGG pathway of their KEGG reaction, so a group may be only a fragment of its pathway. Arrows are two-way because the pipeline did not curate directions.

reaction | equation | compartment | EC | gene rule | PMID
MNXR32767_i: L-Glutamate:ammonia ligase (ADP-forming) | H(+) + L-glutamine zwitterion + ADP + phosphate ⇌ NH4(+) + ATP + L-glutamate | intracellular | 6.3.1.2 | PputUW4_00285 or PputUW4_01296 or PputUW4_01890 or PputUW4_02765 or PputUW4_03105 or PputUW4_03244 or PputUW4_04145 or PputUW4_05201 or PputUW4_05203 or PputUW4_03404 | -
MNXR32818_i: L-glutamate:NAD+ oxidoreductase (deaminating) | H2O + NAD(+) + L-glutamate ⇌ H(+) + NADH(2-) + NH4(+) + 2-oxoglutarate | intracellular | 1.4.1.2, 1.4.1.3, 1.4.1.4 | PputUW4_02841 or PputUW4_00352 or PputUW4_00353 or PputUW4_02929 or PputUW4_03334 | -
MNXR30610_i: N2-Acetyl-L-ornithine:2-oxoglutarate aminotransferase | 2-oxoglutarate + N(2)-acetyl-L-ornithine zwitterion ⇌ 2-acetamido-5-oxopentanoate + L-glutamate | intracellular | 2.6.1.11 | PputUW4_04175 or PputUW4_04972 | -
MNXR571_i: N-acetyl-L-glutamate-5-semialdehyde:NADP+ 5-oxidoreductase (phosphrylating) | H(+) + N-acetyl-L-gamma-glutamyl phosphate(3-) + NADPH ⇌ 2-acetamido-5-oxopentanoate + NADP(+) + phosphate | intracellular | 1.2.1.38 | PputUW4_04905 | -
MNXR32829_i: (S)-1-pyrroline-5-carboxylate:NADP+ oxidoreductase | 2 H2O + (S)-1-pyrroline-5-carboxylate + NADP(+) ⇌ H(+) + NADPH + L-glutamate | intracellular | 1.5.1.12 | PputUW4_00387 | -
MNXR32746_i: L-Glutamine amidohydrolase | H2O + L-glutamine zwitterion ⇌ NH4(+) + L-glutamate | intracellular | 1.4.1.13, 1.4.7.1, 3.5.1.2, 3.5.1.38, 4.3.3.6, 6.3.5.4, 6.3.5.5 | PputUW4_03404 or PputUW4_00285 or PputUW4_01296 or PputUW4_01890 or PputUW4_02765 or PputUW4_03105 or PputUW4_03244 or PputUW4_04145 or PputUW4_05201 or PputUW4_05203 | -
MNXR32068_i: (S)-1-pyrroline-5-carboxylate:NAD+ oxidoreductase | 2 H2O + (S)-1-pyrroline-5-carboxylate + NAD(+) ⇌ H(+) + NADH(2-) + L-glutamate | intracellular | 1.5.1.-, 1.5.1.12 | PputUW4_00387 | -
MNXR30582_i: acetyl-CoA:L-glutamate N-acetyltransferase | H(+) + CoA + N-acetyl-L-glutamate(2-) ⇌ acetyl-CoA(4-) + L-glutamate | intracellular | 2.1.4.1, 2.3.1.1 | PputUW4_04315 or PputUW4_05219 | -
MNXR33559_i: N2-Acetyl-L-ornithine:L-glutamate N-acetyltransferase | L-ornithinium(1+) + N-acetyl-L-glutamate(2-) ⇌ N(2)-acetyl-L-ornithine zwitterion + L-glutamate | intracellular | 2.3.1.35 | PputUW4_04315 or PputUW4_03157 or PputUW4_05220 | -
MNXR437_i: N2-Acetyl-L-ornithine amidohydrolase | H2O + N(2)-acetyl-L-ornithine zwitterion ⇌ L-ornithinium(1+) + acetate | intracellular | 3.5.1.14, 3.5.1.16 | PputUW4_03157 or PputUW4_05220 or PputUW4_04315 | -
MNXR3940_i: Carbamoyl-phosphate:L-ornithine carbamoyltransferase | H(+) + L-citrulline zwitterion + phosphate ⇌ L-ornithinium(1+) + carbamoyl phosphate(2-) | intracellular | 2.1.3.3 | PputUW4_04276 or PputUW4_04411 | -
MNXR3986_i: L-ornithine carboxy-lyase (putrescine-forming) | H(+) + L-ornithinium(1+) ⇌ putrescine + CO(2) | intracellular | 4.1.1.17 | PputUW4_00729 or PputUW4_03070 | -
MNXR5297_i: Urea amidohydrolase | 2 H(+) + urea + H2O ⇌ CO(2) + 2 NH4(+) | intracellular | 3.5.1.5 | PputUW4_00512 or PputUW4_00513 or PputUW4_00516 | -
MNXR1064_i: ATP:carbamate phosphotransferase | 2 H(+) + carbamoyl phosphate(2-) + ADP ⇌ CO(2) + NH4(+) + ATP | intracellular | 2.7.2.2 | PputUW4_04277 | -
MNXR484_i: S-adenosyl-L-methionine carboxy-lyase [(5-deoxy-5-adenosyl)(3-aminopropyl)methylsulfonium-forming] | H(+) + S-adenosyl-L-methionine ⇌ CO(2) + S-adenosylmethioninaminium | intracellular | 4.1.1.50 | PputUW4_04913 | -
MNXR4892_i: S-adenosylmethioninamine:putrescine 3-aminopropyltransferase | H(+) + spermidine(3+) + 5'-S-methyl-5'-thioadenosine ⇌ putrescine + S-adenosylmethioninaminium | intracellular | 2.5.1.16 | PputUW4_03691 | -
MNXR4895_i: S-adenosylmethioninamine:spermidine 3-aminopropyltransferase | H(+) + 5'-S-methyl-5'-thioadenosine + spermine(4+) ⇌ spermidine(3+) + S-adenosylmethioninaminium | intracellular | 2.5.1.16, 2.5.1.22 | PputUW4_03691 | -
MNXR56692_i: Spermidine:(acceptor) oxidoreductase | AH2 + propane-1,3-diamine + 4-ammoniobutanal ⇌ spermidine(3+) + H2O + an oxidized electron acceptor | intracellular | 1.5.99.6 | PputUW4_01030 | -
MNXR56693_i: L-proline:(acceptor) oxidoreductase | H(+) + AH2 + (S)-1-pyrroline-5-carboxylate ⇌ L-proline + an oxidized electron acceptor | intracellular | 1.5.99.8 | PputUW4_00387 or PputUW4_05117 | -
MNXR4062_i: L-Proline:NAD+ 5-oxidoreductase | H(+) + H(+) + NADH(2-) + (S)-1-pyrroline-5-carboxylate ⇌ L-proline + NAD(+) | intracellular | 1.5.1.2, 1.5.99.8 | PputUW4_05117 or PputUW4_00387 | -
MNXR3011_i: trans-4-Hydroxy-L-proline:NAD+ 5-oxidoreductase | H(+) + H(+) + NADH(2-) + 1-pyrroline-3-hydroxy-5-carboxylate ⇌ NAD(+) + trans-4-hydroxy-L-proline zwitterion | intracellular | 1.5.1.12, 1.5.1.2 | PputUW4_05117 | -
MNXR3012_i: trans-4-Hydroxy-L-proline:NADP+ 5-oxidoreductase | H(+) + H(+) + NADPH + 1-pyrroline-3-hydroxy-5-carboxylate ⇌ NADP(+) + trans-4-hydroxy-L-proline zwitterion | intracellular | 1.5.1.12, 1.5.1.2 | PputUW4_05117 | -
MNXR5442_i: trans-4-Hydroxy-L-proline 2-epimerase | cis-4-hydroxy-D-proline zwitterion ⇌ trans-4-hydroxy-L-proline zwitterion | intracellular | 5.1.1.8 | PputUW4_03027 | -
MNXR59472_i: trans-4-Hydroxy-L-proline:(acceptor) oxidoreductase | H(+) + FADH2 + 1-pyrroline-3-hydroxy-5-carboxylate ⇌ trans-4-hydroxy-L-proline zwitterion + FAD | intracellular | 1.5.-.-, 1.5.1.12, 1.5.99.8 | PputUW4_05117 | -
MNXR55820_i: L-Proline:NADP+ 5-oxidoreductase | 2 H(+) + (S)-1-pyrroline-5-carboxylate + NADPH ⇌ L-proline + NADP(+) | intracellular | 1.5.1.2 | PputUW4_05117 or PputUW4_00387 | -
MNXR26535_i: L-1-Pyrroline-3-hydroxy-5-carboxylate:NADP+ oxidoreductase | 2 H2O + NADP(+) + 1-pyrroline-3-hydroxy-5-carboxylate ⇌ H(+) + 4-hydroxy-L-glutamate(1-) + NADPH | intracellular | 1.5.1.12 | PputUW4_00387 | -
MNXR26532_i: L-1-Pyrroline-3-hydroxy-5-carboxylate:NAD+ oxidoreductase | 2 H2O + NAD(+) + 1-pyrroline-3-hydroxy-5-carboxylate ⇌ H(+) + NADH(2-) + 4-hydroxy-L-glutamate(1-) | intracellular | 1.5.1.-, 1.5.1.12 | PputUW4_00387 | -
MNXR54919_i: L-erythro-4-Hydroxyglutamate:NAD+ oxidoreductase | H2O + L-4-hydroxyglutamate semialdehyde + NAD(+) ⇌ 2 H(+) + NADH(2-) + 4-hydroxy-L-glutamate(1-) | intracellular | 1.5.1.12, 1.5.99.8 | PputUW4_00387 | -
MNXR59766_i: L-erythro-4-hydroxyglutamate:2-oxoglutarate aminotransferase | 2-oxoglutarate + 4-hydroxy-L-glutamate(1-) ⇌ L-glutamate + D-4-hydroxy-2-oxoglutarate | intracellular | 2.6.1.1, 2.6.1.23 | PputUW4_03334 | -
MNXR56317_i: D-4-Hydroxy-2-oxoglutarate glyoxylate-lyase | pyruvate + glyoxylate ⇌ D-4-hydroxy-2-oxoglutarate | intracellular | 4.1.1.3, 4.1.2.14, 4.1.3.16 | PputUW4_04248 | -
MNXR59767_i: D-Aspartate:2-oxoglutarate aminotransferase | 4-hydroxy-L-glutamate(1-) + oxaloacetate ⇌ D-4-hydroxy-2-oxoglutarate + D-aspartate(1-) | intracellular | 2.6.1.21 | PputUW4_03334 | -
MNXR32394_i: N-succinyl-L-glutamate amidohydrolase | succinate(2-) + L-glutamate ⇌ N-(3-carboxylatopropanoyl)-L-glutamate(3-) + H2O | intracellular | 3.5.1.96 | PputUW4_04169 | -
MNXR4831_i: N-succinyl-L-glutamate 5-semialdehyde:NAD+ oxidoreductase | 2 H(+) + NADH(2-) + N-(3-carboxylatopropanoyl)-L-glutamate(3-) ⇌ N-succinyl-L-glutamic 5-semialdehyde(2-) + H2O + NAD(+) | intracellular | 1.2.1.71 | PputUW4_04172 | -
MNXR2580_i: 4-Guanidinobutanal:NAD+ 1-oxidoreductase | 2 H(+) + NADH(2-) + 4-guanidinobutanoic acid zwitterion ⇌ 4-guanidiniumylbutanal + H2O + NAD(+) | intracellular | 1.2.1.54 | PputUW4_05318 | -
MNXR7081_i: 2-oxo-5-Guanidinopentanoate carboxy-lyase | H(+) + 5-guanidino-2-oxopentanoate ⇌ CO(2) + 4-guanidiniumylbutanal | intracellular | 4.1.1.75 | PputUW4_02749 | -
MNXR778_i: L-arginine carboxy-lyase (agmatine-forming) | H(+) + L-argininium(1+) ⇌ CO(2) + agmatinium(2+) | intracellular | 4.1.1.19 | PputUW4_00561 or PputUW4_02029 or PputUW4_02877 | -
MNXR558_i: Agmatine amidinohydrolase | H2O + agmatinium(2+) ⇌ urea + putrescine | intracellular | 3.5.3.11 | PputUW4_01867 or PputUW4_02471 | -
MNXR18336_i: putrescine:pyruvate aminotransferase | putrescine + pyruvate ⇌ L-alanine zwitterion + 4-ammoniobutanal | intracellular | 2.6.1.- | PputUW4_05200 | -
MNXR337_i: 4-aminobutanal:NAD+ 1-oxidoreductase | H2O + 4-ammoniobutanal + NAD(+) ⇌ 2 H(+) + NADH(2-) + 4-aminobutanoate | intracellular | 1.2.1.-, 1.2.1.19, 1.2.1.3 | PputUW4_05318 or PputUW4_01032 or PputUW4_01037 | -
MNXR32297_i: L-Glutamate 5-semialdehyde:NAD+ oxidoreductase | H2O + L-glutamic 5-semialdehyde zwitterion + NAD(+) ⇌ 2 H(+) + NADH(2-) + L-glutamate | intracellular | 1.5.1.12 | PputUW4_00387 | -
MNXR32778_i: ATP:L-glutamate 5-phosphotransferase | ATP + L-glutamate ⇌ L-gamma-glutamyl phosphate(2-) + ADP | intracellular | 2.7.2.11 | PputUW4_04673 | -
MNXR2454_i: L-glutamate-5-semialdehyde:NADP+ 5-oxidoreductase (phosphorylating) | H(+) + L-gamma-glutamyl phosphate(2-) + NADPH ⇌ L-glutamic 5-semialdehyde zwitterion + NADP(+) + phosphate | intracellular | 1.2.1.41 | PputUW4_03017 or PputUW4_04787 | -
MNXR2598_i: R07418 | 2 H(+) + 4-(L-gamma-glutamylamino)butanoate + NADPH ⇌ gamma-glutamyl-gamma-aminobutyraldehyde + H2O + NADP(+) | intracellular | 1.2.1.- | PputUW4_04746 | -
MNXR2613_i: R07415 | gamma-L-glutamylputrescinium(1+) + H2O + dioxygen ⇌ gamma-glutamyl-gamma-aminobutyraldehyde + NH4(+) + hydrogen peroxide | intracellular | 1.4.3.- | PputUW4_03103 or PputUW4_03417 | -
MNXR17281_i: R07417 | H(+) + H(+) + NADH(2-) + 4-(L-gamma-glutamylamino)butanoate ⇌ gamma-glutamyl-gamma-aminobutyraldehyde + H2O + NAD(+) | intracellular | 1.2.1.- | PputUW4_04746 | -
MNXR55041_i: 4-Guanidinobutanamide amidohydrolase | H2O + 4-guanidiniumylbutanamide(1+) ⇌ 4-guanidinobutanoic acid zwitterion + NH4(+) | intracellular | 3.5.1.4 | PputUW4_03233 or PputUW4_03350 | -
MNXR6639_i: Agmatine iminohydrolase | H2O + agmatinium(2+) ⇌ N-carbamoylputrescinium(1+) + NH4(+) | intracellular | 3.5.3.12 | PputUW4_00235 or PputUW4_02909 | -
MNXR4763_i: N2-succinyl-L-arginine iminohydrolase (decarboxylating) | 2 H(+) + N(2)-(3-carboxylatopropionyl)-L-arginine(1-) + 2 H2O ⇌ N(2)-succinyl-L-ornithinate(1-) + CO(2) + 2 NH4(+) | intracellular | 2.6.1.69, 3.5.3.23 | PputUW4_04171 | -
MNXR6370_i: Carbon-dioxide:ammonia ligase (ADP-forming,carbamate-phosphorylating) | 3 H(+) + carbamoyl phosphate(2-) + 2 ADP + phosphate ⇌ CO(2) + NH4(+) + H2O + 2 ATP | intracellular | 6.3.4.16 | PputUW4_04277 | -
MNXR55048_i: N-Acetylputrescine:oxygen oxidoreductase(deaminating)(flavin-containing) | H(+) + NH4(+) + 4-acetamidobutanal + hydrogen peroxide ⇌ H(+) + N-acetylputrescinium + H2O + dioxygen | intracellular | 1.4.3.4 | PputUW4_05086 | -
MNXR4888_i: spermidine:(acceptor) oxidoreductase | hydrogen peroxide + propane-1,3-diamine + 4-ammoniobutanal ⇌ spermidine(3+) + H2O + dioxygen | intracellular | 1.5.3.14, 1.5.99.6 | PputUW4_01030 | -
MNXR7577_i: L-Arginine,NADPH:oxygen oxidoreductase (nitric-oxide-forming) | 4 H2O + 2 L-citrulline zwitterion + 2 nitric oxide + 3 NADP(+) ⇌ H(+) + 4 dioxygen + 3 NADPH + 2 L-argininium(1+) | intracellular | 1.14.13.165, 1.14.13.39 | PputUW4_04275 | -
MNXR782_i: 2-(Nomega-L-arginino)succinate arginine-lyase (fumarate-forming) | L-argininium(1+) + fumarate(2-) ⇌ (N(omega)-L-arginino)succinate(1-) | intracellular | 4.3.2.1 | PputUW4_05277 | -
MNXR783_i: L-Citrulline:L-aspartate ligase (AMP-forming) | H(+) + diphosphate(3-) + AMP + (N(omega)-L-arginino)succinate(1-) ⇌ L-citrulline zwitterion + ATP + L-aspartate(1-) | intracellular | 6.3.4.5 | PputUW4_04402 | -
MNXR777_i: L-Arginine iminohydrolase | H2O + L-argininium(1+) ⇌ NH4(+) + L-citrulline zwitterion | intracellular | 3.5.3.15, 3.5.3.6 | PputUW4_04275 | -
MNXR8886_i: N-acetyl-L-citrulline amidohydrolase | H2O + N-acetyl-L-citrullinate ⇌ L-citrulline zwitterion + acetate | intracellular | 3.5.1.16, 3.5.1.- | PputUW4_03157 or PputUW4_05220 | -
MNXR3985_i: L-ornithine ammonia-lyase (cyclizing; L-proline-forming) | L-ornithinium(1+) ⇌ L-proline + NH4(+) | intracellular | 4.3.1.12 | PputUW4_01807 or PputUW4_04461 | -
MNXR33333_i: L-Glutamate:NADP+ oxidoreductase (deaminating) | H2O + NADP(+) + L-glutamate ⇌ H(+) + NH4(+) + 2-oxoglutarate + NADPH | intracellular | 1.4.1.13, 1.4.1.2, 1.4.1.3, 1.4.1.4 | PputUW4_00352 or PputUW4_00353 or PputUW4_02841 or PputUW4_02929 or PputUW4_03334 | -
MNXR59113_i: R00135 | H2O + a peptide ⇌ L-proline + a peptide | intracellular | 3.4.11.5 | PputUW4_00312 | -
MNXR8796_i: L-arginine:pyruvate aminotransferase | pyruvate + L-argininium(1+) ⇌ 5-guanidino-2-oxopentanoate + L-alanine zwitterion | intracellular | 2.6.1.84 | PputUW4_02429 or PputUW4_02748 | -
MNXR879_i: succinyl-CoA:L-arginine N2-succinyltransferase | H(+) + CoA + N(2)-(3-carboxylatopropionyl)-L-arginine(1-) ⇌ L-argininium(1+) + succinyl-CoA(5-) | intracellular | 2.3.1.109 | PputUW4_03214 or PputUW4_03215 or PputUW4_04173 or PputUW4_04174 | -
MNXR5299_i: Urea:carbon-dioxide ligase (ADP-forming) | H(+) + urea-1-carboxylate + ADP + phosphate ⇌ urea + ATP + bicarbonate | intracellular | 6.3.4.6 | PputUW4_01257 | -
MNXR382_i: ATP:N-acetyl-L-glutamate 5-phosphotransferase | ATP + N-acetyl-L-glutamate(2-) ⇌ N-acetyl-L-gamma-glutamyl phosphate(3-) + ADP | intracellular | 2.7.2.8 | PputUW4_05327 | -